# Cardiolipin Biosynthesis CL(18:1(9Z)/20:5(5Z,8Z,11Z,14Z,17Z)/22:5(7Z,10Z,13Z,16Z,19Z)/16:1(9Z)) (SMP0293324, PW298949)

Organism: Mus musculus
Category: Metabolite Pathway / Metabolic
Propagated by homology from PW217578

## Summary
Cardiolipin (CL) is an important component of the inner mitochondrial membrane where it constitutes about 20% of the total lipid composition. It is essential for the optimal function of numerous enzymes that are involved in mitochondrial energy metabolism (Wikipedia). Cardiolipin biosynthesis occurs mainly in the mitochondria, but there also exists an alternative synthesis route for CDP-diacylglycerol that takes place in the endoplasmic reticulum. This second route may supplement this pathway. All membrane-localized enzymes are coloured dark green in the image. First, dihydroxyacetone phosphate (or glycerone phosphate) from glycolysis is used by the cytosolic enzyme glycerol-3-phosphate dehydrogenase [NAD(+)] to synthesize sn-glycerol 3-phosphate. Second, the mitochondrial outer membrane enzyme glycerol-3-phosphate acyltransferase esterifies an acyl-group to the sn-1 position of sn-glycerol 3-phosphate to form 1-acyl-sn-glycerol 3-phosphate (lysophosphatidic acid or LPA). Third, the enzyme 1-acyl-sn-glycerol-3-phosphate acyltransferase converts LPA into phosphatidic acid (PA or 1,2-diacyl-sn-glycerol 3-phosphate) by esterifying an acyl-group to the sn-2 position of the glycerol backbone. PA is then transferred to the inner mitochondrial membrane to continue cardiolipin synthesis. Fourth, magnesium-dependent phosphatidate cytidylyltransferase catalyzes the conversion of PA into CDP-diacylglycerol. Fifth, CDP-diacylglycerol--glycerol-3-phosphate 3-phosphatidyltransferase synthesizes phosphatidylglycerophosphate (PGP). Sixth, phosphatidylglycerophosphatase and protein-tyrosine phosphatase dephosphorylates PGP to form phosphatidylglycerol (PG). Last, cardiolipin synthase catalyzes the synthesis of cardiolipin by transferring a phosphatidyl group from a second CDP-diacylglycerol to PG. It requires a divalent metal cation cofactor.

## Proteins
Glycerol-3-phosphate dehydrogenase [NAD(+)], cytoplasmic (Gpd1, P13707); Glycerol-3-phosphate dehydrogenase [NAD(+)], cytoplasmic (Gpd1, Q5DTS5); 1-Acyl-sn-glycerol-3-phosphate acyltransferase epsilon (Agpat5, Q9D1E8); 1-acyl-sn-glycerol-3-phosphate acyltransferase epsilon (Agpat5, Q8CGN6); Phosphatidate cytidylyltransferase 2 (Cds2, Q99L43); Phosphatidate cytidylyltransferase 2 (Cds2, Q6NSU1); CDP-diacylglycerol--glycerol-3-phosphate 3-phosphatidyltransferase, mitochondrial (Pgs1, Q8BHF7); CDP-diacylglycerol--glycerol-3-phosphate 3-phosphatidyltransferase, mitochondrial (Pgs1, Q8R4R7); Phosphatidylglycerophosphatase and protein-tyrosine phosphatase 1 (Ptpmt1, Q66GT5); Phosphatidylglycerophosphatase and protein-tyrosine phosphatase 1 (Ptpmt1, Q9D622); Glycerol-3-phosphate acyltransferase; Cardiolipin synthase

## Genes in the diagram
Gpam, Crls1

## Metabolites
CDP-DG(18:1(9Z)/20:5(5Z,8Z,11Z,14Z,17Z)); CDP-DG(22:5(7Z,10Z,13Z,16Z,19Z)/16:1(9Z)); Coenzyme A; Cytidine monophosphate; Cytidine triphosphate; Dihydroxyacetone phosphate; Eicosapentaenoyl-CoA; Glycerol 3-phosphate; Hydrogen Ion; LysoPA(18:1(9Z)/0:0); NAD; NADH; Oleoyl-CoA; PA(18:1(9Z)/20:5(5Z,8Z,11Z,14Z,17Z)); PG(16:0/16:0); PGP(18:1(9Z)/20:5(5Z,8Z,11Z,14Z,17Z)); Phosphate; Pyrophosphate; Water

## Reactions among these elements
1. Dihydroxyacetone phosphate + NADH => Glycerol 3-phosphate + NAD; catalysed by Glycerol-3-phosphate dehydrogenase [NAD(+)], cytoplasmic (Gpd1)
2. CDP-DG(18:1(9Z)/20:5(5Z,8Z,11Z,14Z,17Z)) + Glycerol 3-phosphate => PGP(18:1(9Z)/20:5(5Z,8Z,11Z,14Z,17Z)) + Cytidine monophosphate; catalysed by CDP-diacylglycerol--glycerol-3-phosphate 3-phosphatidyltransferase, mitochondrial
3. Oleoyl-CoA + Glycerol 3-phosphate => Coenzyme A + LysoPA(18:1(9Z)/0:0); catalysed by Glycerol-3-phosphate acyltransferase (Gpam), glycerol-3-phosphate acyltransferase
4. LysoPA(18:1(9Z)/0:0) + Eicosapentaenoyl-CoA => Coenzyme A + PA(18:1(9Z)/20:5(5Z,8Z,11Z,14Z,17Z)); catalysed by 1-Acyl-sn-glycerol-3-phosphate acyltransferase epsilon

## References
PMID 3027100, PMID 3755721, PMID 3015943, PMID 1721057, PMID 16682971, PMID 16141072